Lysine biosynthesis - Thermomonas sp. XSG
KEGG pathway thex00300
Organism: Thermomonas sp. XSG (Prokaryotes > Bacteria > other Gammaproteobacteria > Thermomonas)
Derived from the reference map by orthology, which does not show that the pathway is active here.
Only part of this genome's gene assignments is listed here.
Class: Metabolism > Amino acid metabolism

Reactions:
L-Aspartate => 4-Phospho-L-aspartate. ATP + L-Aspartate <=> ADP + 4-Phospho-L-aspartate (R00480, EC 2.7.2.4). Catalysed by bifunctional aspartokinase / homoserine dehydrogenase 1: thrA (ICG51_000432); bifunctional diaminopimelate decarboxylase / aspartate kinase: ICG51_000718.
meso-2,6-Diaminoheptanedioate => L-Lysine. meso-2,6-Diaminoheptanedioate <=> L-Lysine + CO2 (R00451, EC 4.1.1.20). Catalysed by diaminopimelate decarboxylase: lysA (ICG51_000425); bifunctional diaminopimelate decarboxylase / aspartate kinase: ICG51_000718.
2,3,4,5-Tetrahydrodipicolinate => N-Succinyl-2-L-amino-6-oxoheptanedioate. Succinyl-CoA + 2,3,4,5-Tetrahydrodipicolinate + H2O <=> CoA + N-Succinyl-2-L-amino-6-oxoheptanedioate (R04365, EC 2.3.1.117). Catalysed by 2,3,4,5-tetrahydropyridine-2,6-dicarboxylate N-succinyltransferase: dapD (ICG51_002267).
N-Succinyl-LL-2,6-diaminoheptanedioate => LL-2,6-Diaminoheptanedioate. N-Succinyl-LL-2,6-diaminoheptanedioate + H2O <=> Succinate + LL-2,6-Diaminoheptanedioate (R02734, EC 3.5.1.18). Catalysed by succinyl-diaminopimelate desuccinylase: dapE (ICG51_002270).
L-Homoserine <=> L-Aspartate 4-semialdehyde. L-Homoserine + NAD+ <=> L-Aspartate 4-semialdehyde + NADH + H+ (R01773, EC 1.1.1.3). Catalysed by bifunctional aspartokinase / homoserine dehydrogenase 1: thrA.
L-Homoserine <=> L-Aspartate 4-semialdehyde. L-Homoserine + NADP+ <=> L-Aspartate 4-semialdehyde + NADPH + H+ (R01775, EC 1.1.1.3). Catalysed by bifunctional aspartokinase / homoserine dehydrogenase 1: thrA.

Modules complete in this genome:
Lysine biosynthesis, succinyl-DAP pathway, aspartate => lysine (M00016)
